585528.15 (emmamglass/Gardnerella_Pangenome): Amino sugar and nucleotide sugar metabolism
Organism: Gardnerella vaginalis ATCC 14018 = JCM 11026
14 reactions and 13 genes.
The model file names no subsystems; reactions are grouped by the subsystem or pathway that their identifiers have in BiGG, VMH, KEGG or MetaCyc, so a group may be only a fragment of its pathway.
Gene identifiers with a prefix, such as acel:acsn021_26320, appear to be sequence matches in KEGG and can belong to other species.

1. chitobiose N-acetylglucosaminohydrolase (rxn15005_c), EC 3.2.1.52
   Chitobiose + H2O <-> 2 N-Acetyl-beta-D-glucosamine  (cytosol)
   Genes: acel:acsn021_26320 or vig:BKP57_05100 or gdj:Gdia_1396

2. UDP-N-acetylmuramate:NADP+ oxidoreductase (rxn02285_c), EC 1.1.1.158, 1.3.1.98
   UDP-MurNAc + NADP <-> UDP-N-acetylglucosamine enolpyruvate + NADPH + H+  (cytosol)
   Genes: gvg:HMPREF0421_21297

3. UDP-N-acetylmuramate:NADP+ oxidoreductase (rxn02284_c), EC 1.1.1.158, 1.3.1.98
   UDP-MurNAc + NAD <-> NADH + H+ + UDP-N-acetylglucosamine enolpyruvate  (cytosol)
   Genes: gvg:HMPREF0421_21297

4. [1,4-(N-Acetyl-beta-D-glucosaminyl)]n glycanohydrolase (rxn06152_c), EC 3.2.1.14
   H2O <-> N-Acetyl-D-glucosaminide  (cytosol)
   Genes: roc:HF520_08005

5. [1,4-(N-Acetyl-beta-D-glucosaminyl)]n glycanohydrolase (rxn15160_c), EC 3.2.1.14
   H2O -> N-Acetyl-beta-D-glucosamine  (cytosol)
   Genes: roc:HF520_08005

6. Udp-4-Deoxy-4-Formamido-L-Arabinose:Undecaprenyl-Phosphate 4-Deoxy-4-Formamido-L-Arabinosyltransferase (rxn07476_c), EC 2.4.2.-, 2.7.8.30
   UDP-L-Ara4FN + H+ + Undecaprenylphosphate <-> Undecaprenyl phosphate alpha-L-Ara4FN + UDP  (cytosol)
   Genes: pmai:CF386_10915

7. Glucosamine-Phosphate N-Acetyltransferase (rxn33205_c), EC 2.3.1.4
   D-Glucosamine phosphate + Acetyl-CoA -> N-Acetyl-D-glucosamine 6-phosphate + CoA + H+  (cytosol)
   Genes: taa:NMY3_00921

8. N-Acetyl-D-glucosamine-6-phosphate amidohydrolase (rxn01484_c), EC 3.5.1.25
   H2O + N-Acetyl-D-glucosamine 6-phosphate <-> Acetate + D-Glucosamine phosphate  (cytosol)
   Genes: gvg:HMPREF0421_20182

9. Phosphoglucosamine Mutase (rxn32450_c), EC 5.4.2.10
   D-Glucosamine phosphate <-> D-Glucosamine1-phosphate  (cytosol)
   Genes: gvg:HMPREF0421_20430

10. Glucosamine-1-Phosphate N-Acetyltransferase (rxn30020_c), EC 2.3.1.157
   Acetyl-CoA + D-Glucosamine1-phosphate -> CoA + H+ + N-Acetyl-D-glucosamine1-phosphate  (cytosol)
   Genes: gvg:HMPREF0421_20975

11. Udp-N-Acetylglucosamine Diphosphorylase (rxn30068_c), EC 2.7.7.23
   N-Acetyl-D-glucosamine1-phosphate + UTP <-> PPi + UDP-N-acetylglucosamine  (cytosol)
   Genes: gvg:HMPREF0421_20975

12. Phosphoenolpyruvate:Udp-N-Acetyl-D-Glucosamine 1-Carboxyvinyl-Transferase (rxn00461_c), EC 2.5.1.7
   UDP-N-acetylglucosamine + Phosphoenolpyruvate -> UDP-N-acetylglucosamine enolpyruvate + Phosphate  (cytosol)
   Genes: gvh:HMPREF9231_1225

13. D-Glucosamine-6-Phosphate Aminohydrolase (Ketol Isomerizing) (rxn15061_c), EC 3.5.99.6
   H2O + D-Glucosamine phosphate <-> NH3 + 6-O-phosphonato-beta-D-fructofuranose  (cytosol)
   Genes: gvh:HMPREF9231_0060

14. N-Acetyl-D-glucosamine 6-phosphate 2-epimerase (rxn01506_c), EC 5.1.3.9
   N-Acetyl-D-glucosamine 6-phosphate <-> N-Acetylmannosamine 6-phosphate  (cytosol)
   Genes: gvg:HMPREF0421_20175